Lysine biosynthesis in Paraeggerthella hongkongensis
Subsystem of 230658.4 (emmamglass/ProbioticsAndWomensHealth), a genome-scale metabolic model of Paraeggerthella hongkongensis. It holds 11 reactions and 20 genes.
The model file names no subsystems; reactions are grouped by the subsystem or pathway that their identifiers have in BiGG, VMH, KEGG or MetaCyc, so a group may be only a fragment of its pathway.
Gene identifiers with a prefix, such as acta:C1701_11005, appear to be sequence matches in KEGG and can belong to other species.

1. 2-Aminoadipic Aminotransferase (rxn17384_c), EC 2.6.1.39
   L-2-Aminoadipate + 2-Oxoglutarate <=> L-Glutamate + 2-Oxoadipate  (cytosol)
   Genes: acta:C1701_11005 or mas:Mahau_2250 or gpa:GPA_11850 or clb:Clo1100_2190 or hhl:Halha_1641

2. N-Succinyl-L-2,6-Diaminoheptanedioate:2-Oxoglutarate Amino-Transferase (rxn03087_c), EC 2.6.1.17
   2-Oxoglutarate + N-Succinyl-L-2,6-diaminopimelate <=> L-Glutamate + N-Succinyl-L-2-amino-6-oxopimelate  (cytosol)
   Genes: ele:Elen_2341

3. Succinyl-Coa:2,3,4,5-Tetrahydropyridine-2,6-Dicarboxylate N-Succinyltransferase (rxn03031_c), EC 2.3.1.117
   H2O + Succinyl-CoA + tetrahydrodipicolinate <=> N-Succinyl-L-2-amino-6-oxopimelate + CoA  (cytosol)
   Genes: slau:SLA_1436

4. N-Succinyl-LL-2,6-diaminoheptanedioate amidohydrolase (rxn01973_c), EC 3.5.1.18
   N-Succinyl-L-2,6-diaminopimelate + H2O <=> LL-2,6-Diaminopimelate + Succinate  (cytosol)
   Genes: vai:BU251_08075 or mbg:BN140_1158 or eyy:EGYY_01560 or pws:A7983_01480

5. LL-2,6-Diaminoheptanedioate 2-epimerase (rxn01974_c), EC 5.1.1.7
   LL-2,6-Diaminopimelate <=> meso-2,6-Diaminopimelate  (cytosol)

6. DAP-decarboxylase (rxn27788_c), EC 4.1.1.20
   meso-2,6-Diaminopimelate + H+ => L-Lysine + CO2  (cytosol)
   Genes: ele:Elen_0279 or ssil:SOLI23_04070

7. Udp-N-Acetylmuramoyl-L-Alanyl-D-Glutamate:(L)-Meso-2,6-Diaminoheptanedioate Gamma-Ligase (Adp-Forming) (rxn02011_c), EC 6.3.2.13
   UDP-N-acetylmuramoyl-L-alanyl-D-glutamate + ATP + meso-2,6-Diaminopimelate => UDP-N-acetylmuramoyl-L-alanyl-D-gamma-glutamyl-meso-2-6-diaminopimelate + ADP + Phosphate + H+  (cytosol)
   Genes: smur:BWP33_05770 or ele:Elen_2100

8. UDP-N-acetylmuramoyl-L-alanyl-D-glutamyl-meso-2,6-diaminopimeloyl-D-alanyl-D-alanine synthetase (rxn13914_c), EC 6.3.2.10, 6.3.2.15
   UDP-N-acetylmuramoyl-L-alanyl-D-gamma-glutamyl-meso-2-6-diaminopimelate + ATP + Ala-Ala <=> UDP-N-acetylmuramoyl-L-alanyl-D-glutamyl-6-carboxy-L-lysyl-D-alanyl- D-alanine + ADP + Phosphate + H+  (cytosol)
   Genes: ele:Elen_2099 or halk:CUU95_12670 or net:Neut_0908

9. meso-2,6-diaminoheptanedioate:NADP+ oxidoreductase (deaminating) (rxn01991_c), EC 1.4.1.16
   H2O + NADP + meso-2,6-Diaminopimelate <=> L-2-Amino-6-oxopimelate + NADPH + NH3 + H+  (cytosol)
   Genes: ele:Elen_0753

10. (S)-2,3,4,5-tetrahydropyridine-2,6-dicarboxylate:NAD(P)+ oxidoreductase (rxn27816_c), EC 1.3.1.26
   tetrahydrodipicolinate + NAD <=> Dihydrodipicolinate + NADH + H+  (cytosol)
   Genes: ele:Elen_1627

11. (S)-2,3,4,5-tetrahydropyridine-2,6-dicarboxylate:NAD(P)+ oxidoreductase (rxn27815_c), EC 1.3.1.26
   NADP + tetrahydrodipicolinate <=> NADPH + H+ + Dihydrodipicolinate  (cytosol)
   Genes: ele:Elen_1627